One subsystem of AGORA 1.03 Parvimonas micra ATCC 33270, a genome-scale metabolic model of Parvimonas micra ATCC 33270: 11 reactions and 10 genes.

reaction | equation | compartment | EC | gene rule | PMID
adenylsuccinate lyase | N6-(1,2-Dicarboxyethyl)-AMP <=> AMP + Fumarate | cytosol | 4.3.2.2 | - | -
adenylosuccinate lyase | (S)-2-[5-Amino-1-(5-phospho-D-ribosyl)imidazole-4-carboxamido]succinate <=> 5-Amino-1-(5-Phospho-D-ribosyl)imidazole-4-carboxamide + Fumarate | cytosol | 4.3.2.2 | - | -
Phosphoribosylaminoimidazolecarboxamide Formyltransferase | 10-Formyltetrahydrofolate + 5-Amino-1-(5-Phospho-D-ribosyl)imidazole-4-carboxamide <=> 5-Formamido-1-(5-phospho-D-ribosyl)imidazole-4-carboxamide + 5,6,7,8-Tetrahydrofolate | cytosol | 2.1.2.3 | 411465.10.peg.1425 | -
IMP Cyclohydrolase | H2O + IMP <=> 5-Formamido-1-(5-phospho-D-ribosyl)imidazole-4-carboxamide | cytosol | 2.1.2.3, 3.5.4.10 | 411465.10.peg.1425 | -
Glutamine Phosphoribosyldiphosphate Amidotransferase | L-glutamine + H2O + 5-Phospho-alpha-D-ribose 1-diphosphate => L-glutamate(1-) + Diphosphate + 5-Phospho-beta-D-ribosylamine | cytosol | 2.4.2.14 | 411465.10.peg.1427 | -
phosphoribosylglycinamide synthetase | ATP + Glycine + 5-Phospho-beta-D-ribosylamine => ADP + N1-(5-Phospho-D-ribosyl)glycinamide + H+ + phosphate | cytosol | - | 411465.10.peg.1424 or 411465.10.peg.621 | -
phosphoribosylglycinamide formyltransferase, irreversible | 10-Formyltetrahydrofolate + N1-(5-Phospho-D-ribosyl)glycinamide => N2-Formyl-N1-(5-phospho-D-ribosyl)glycinamide + H+ + 5,6,7,8-Tetrahydrofolate | cytosol | - | 411465.10.peg.1426 | -
Phosphoribosylformylglycinamidine Synthase | ATP + N2-Formyl-N1-(5-phospho-D-ribosyl)glycinamide + L-glutamine + H2O => ADP + 2-(Formamido)-N1-(5-phospho-D-ribosyl)acetamidine + L-glutamate(1-) + H+ + phosphate | cytosol | 6.3.5.3 | 411465.10.peg.1429 | -
phosphoribosylaminoimidazole synthase | ATP + 2-(Formamido)-N1-(5-phospho-D-ribosyl)acetamidine => ADP + 5-amino-1-(5-phospho-D-ribosyl)imidazole + 2 H+ + phosphate | cytosol | 6.3.3.1 | 411465.10.peg.1430 | -
Phosphoribosylaminoimidazole carboxylase | 5-amino-1-(5-phospho-D-ribosyl)imidazole + ATP + Bicarbonate => 5-amino-1-(5-phospho-D-ribosyl)imidazole-4-carboxylate + ADP + H+ + phosphate | cytosol | - | 411465.10.peg.1431 | -
phosphoribosylaminoimidazolesuccinocarboxamide synthase | 5-amino-1-(5-phospho-D-ribosyl)imidazole-4-carboxylate + L-aspartate(1-) + ATP => (S)-2-[5-Amino-1-(5-phospho-D-ribosyl)imidazole-4-carboxamido]succinate + ADP + H+ + phosphate | cytosol | 6.3.2.6 | 411465.10.peg.1428 or 411465.10.peg.1432 | -

Subsystem: Purine synthesis